Path2Models BMID000000141026: Reactions with no subsystem
Organism: Methylococcus capsulatus (strain ATCC 33009 / NCIMB 11132 / Bath)
20 reactions and 48 genes.

1. succinate:acceptor oxidoreductase (MNXR56677_i), EC 1.3.99.1
   AH2 + fumarate(2-) <-> succinate(2-) + an oxidized electron acceptor  (intracellular)
   Genes: MCA_RS07600 [MCA1542] or sdhC [MCA1548] or sdhD [MCA1549] or sdhA [MCA1550]
   KEGG R00412

2. O3-acetyl-L-serine:thiosulfate 2-amino-2-carboxyethyltransferase (reducing, L-cysteine-forming) (MNXR15807_i), EC 2.5.1.47, 2.5.1.49, 4.2.99.8
   H(+) + thioredoxin + trioxidosulfanidosulfate(1-) + O-acetyl-L-serine zwitterion <-> thioredoxin disulfide + acetate + L-cysteine zwitterion + HSO(3)(-)  (intracellular)
   Genes: cysK [MCA1022] or cysM [MCA1899]
   KEGG R04859

3. citrate oxaloacetate-lyase (forming acetate from the pro-S carboxymethyl group of citrate) (MNXR1171_i), EC 4.1.3.6
   citrate <-> acetate + oxaloacetate  (intracellular)
   Genes: MCA_RS04175 [MCA0847]
   KEGG R00362

4. Cystathionine L-homocysteine-lyase (deaminating) (MNXR14767_i), EC 4.4.1.8
   H2O + cystathionine <-> homocysteine zwitterion + NH4(+) + pyruvate  (intracellular)
   Genes: MCA_RS05000 [MCA1021]
   KEGG R01285

5. 2-Acetolactate pyruvate-lyase (carboxylating) (MNXR56370_i), EC 2.2.1.6
   pyruvate + 2-Hydroxyethyl-ThPP <-> H(+) + 2-acetyllactate + Thiamine diphosphate  (intracellular)
   Genes: alsS [MCA1837] or MCA_RS11115 [MCA2270] or ilvN [MCA2271]
   KEGG R03050, R04672

6. pyruvate:NAD+ 2-oxidoreductase (CoA-acetylating) (MNXR4132_i), EC 1.2.1.-, 1.2.1.51, 1.2.4.1, 1.8.1.4, 2.3.1.12
   CoA + pyruvate + NAD(+) <-> NADH(2-) + CO(2) + acetyl-CoA(4-)  (intracellular)
   Genes: aceE [MCA3000] or aceF [MCA3001] or lpdA [MCA3002]
   KEGG R00209

7. Acetyl-CoA:carbon-dioxide ligase (ADP-forming) (MNXR48676_i), EC 6.4.1.2
   acetyl-CoA(4-) + Carboxybiotin-carboxyl-carrier protein <-> malonyl-CoA(5-) + Holo-[carboxylase]  (intracellular)
   Genes: accB [MCA1045] or accC [MCA1046] or MCA_RS08870 [MCA1804] or accD [MCA2493]
   KEGG R04386

8. biotin-carboxyl-carrier-protein:carbon-dioxide ligase (ADP-forming) (MNXR48675_i), EC 6.3.4.14
   ATP + bicarbonate + Holo-[carboxylase] <-> Carboxybiotin-carboxyl-carrier protein + ADP + phosphate  (intracellular)
   Genes: accC [MCA1046] or accB [MCA1045] or MCA_RS08870 [MCA1804] or accD [MCA2493]
   KEGG R04385

9. 2-Oxoglutarate dehydrogenase complex (MNXR595_i), EC 1.2.1.52, 1.2.4.2, 1.8.1.4, 2.3.1.61
   CoA + 2-oxoglutarate + NAD(+) <-> NADH(2-) + CO(2) + succinyl-CoA(5-)  (intracellular)
   Genes: MCA_RS09560 [MCA1952] or odhB [MCA1953] or lpdA [MCA3002]
   KEGG R08549

10. 2-oxoglutarate:[dihydrolipoyllysine-residue succinyltransferase]-lipoyllysine 2-oxidoreductase (decarboxylating, acceptor-succinylating) (MNXR48458_i), EC 1.2.4.2
   2 H(+) + 2-oxoglutarate + Enzyme N6-(lipoyl)lysine <-> CO(2) + [Dihydrolipoyllysine-residue succinyltransferase] S-succinyldihydrolipoyllysine  (intracellular)
   Genes: MCA_RS09560 [MCA1952] or odhB [MCA1953] or lpdA [MCA3002]
   KEGG R01700

11. R09094 (MNXR55423_i)
   H(+) + formate <-> CO(2) + H2  (intracellular)
   Genes: MCA_RS05955 [MCA1208] or fdxH [MCA1209] or fdnG [MCA1210] or MCA_RS06835 [MCA1389] or fdhF [MCA1391] or MCA_RS06850 [MCA1392] or MCA_RS06855 [MCA1393] or fdhF [MCA2576]
   KEGG R09094

12. RXN-13158.c (MNXR5662_i), EC 1.1.1.85
   NAD(+) + (2R,3S)-3-isopropylmalate(2-) <-> NADH(2-) + CO(2) + 4-methyl-2-oxopentanoate  (intracellular)
   Genes: leuB [MCA2063]
   KEGG R10052

13. Hydrogen:NAD+ oxidoreductase (MNXR56781_i), EC 1.12.1.2, 1.8.1.15
   H(+) + NADH(2-) <-> NAD(+) + H2  (intracellular)
   Genes: MCA_RS00570 [MCA0114] or MCA_RS13345 [MCA2724] or MCA_RS13350 [MCA2725]
   KEGG R00700

14. citrate hydroxymutase (MNXR30608_i), EC 4.2.1.3
   isocitrate(3-) <-> citrate  (intracellular)
   Genes: acnB [MCA2485]
   KEGG R01324

15. squalene synthase (MNXR55919_i), EC 2.5.1.21
   H(+) + 2 Farnesyl diphosphate + NADPH <-> 2 diphosphate(3-) + squalene + NADP(+)  (intracellular)
   Genes: MCA_RS04020 [MCA0813]
   KEGG R06223

16. methanol:hydrogen-peroxide oxidoreductase (MNXR4427_i), EC 1.11.1.21, 1.11.1.6, 1.11.1.7
   2 H2O + formaldehyde <-> methanol + hydrogen peroxide  (intracellular)
   Genes: MCA_RS01470 [MCA0299] or MCA_RS03850 [MCA0779] or MCA_RS03865 [MCA0782] or moxJ [MCA0780] or moxG [MCA0781] or MCA_RS03880 [MCA0785] or MCA_RS03885 [MCA0786] or MCA_RS03890 [MCA0787] or MCA_RS03895 [MCA0788] or MCA_RS03900 [MCA0789] or MCA_RS07530 [MCA1529] or MCA_RS07535 [MCA1530]
   KEGG R00602

17. 3-isopropylmalate dehydratase (MNXR6217_i), EC 4.2.1.33
   (2S)-2-isopropylmalate(2-) <-> (2R,3S)-3-isopropylmalate(2-)  (intracellular)
   Genes: leuC [MCA2065] or leuD [MCA2064]
   KEGG R10170

18. BIOMASS_REACTION
   glycine + L-tyrosine zwitterion + L-aspartate(1-) + L-lysinium(1+) + L-threonine zwitterion + L-isoleucine zwitterion + L-leucine zwitterion + L-valine zwitterion + L-argininium(1+) + L-asparagine zwitterion + glutamate(1-) + L-glutamine zwitterion + L-proline + L-histidine zwitterion + L-alanine zwitterion + L-serine + L-cysteine zwitterion + L-methionine zwitterion + L-phenylalanine + L-tryptophan zwitterion + AMP + GMP(3-) + CMP + UMP(2-) + dAMP + dGMP(2-) + dCMP(2-) + dTMP + glycogen + ATP -> ADP + phosphate + biomass  (biomass)

19. R07465 (MNXR17319_i)
   2-iminoacetate + C15815 + L-tyrosine zwitterion <-> 4-methyl-5-(2-phosphonatooxyethyl)thiazole(2-)  (intracellular)
   Genes: thiS [MCA1077]
   KEGG R07465

20. R07464 (MNXR17318_i)
   4-methyl-5-(2-phosphonatooxyethyl)thiazole(2-) <-> C15815 + 1-deoxy-D-xylulose 5-phosphate(2-) + L-tyrosine zwitterion  (intracellular)
   Genes: thiS [MCA1077]
   KEGG R07464

Genes: MCA_RS07600, sdhC, sdhD, sdhA, accC, accB, MCA_RS08870, accD, cysK, cysM, alsS, MCA_RS11115, ilvN, MCA_RS00570, MCA_RS13345, MCA_RS13350, thiS, MCA_RS05000, acnB, MCA_RS04020, MCA_RS01470, MCA_RS03850, MCA_RS03865, moxJ, moxG, MCA_RS03880, MCA_RS03885, MCA_RS03890, MCA_RS03895, MCA_RS03900, MCA_RS07530, MCA_RS07535, aceE, aceF, lpdA, MCA_RS09560, odhB, MCA_RS04175, MCA_RS05955, fdxH, fdnG, MCA_RS06835, fdhF, MCA_RS06850, MCA_RS06855, leuB, leuC, leuD